Vitamin B6 metabolism in Streptococcus mutans SA41
Subsystem of AGORA2 Streptococcus mutans SA41, a genome-scale metabolic model of Streptococcus mutans SA41, version 2.01. It holds 7 reactions and 9 genes.

1. Erythrose 4-phosphate dehydrogenase (E4PD), EC 1.2.1.72
   D-Erythrose 4-phosphate + Water + Nicotinamide adenine dinucleotide ⇌ 4-Phospho-D-erythronate + 2 proton + Nicotinamide adenine dinucleotide - reduced  (cytosol)
   Genes: 857103.3.1170.peg
   MetaNetX MNXR1822

2. Pyridoxine biosynthesis glutamine amidotransferase (PLPS), EC 2.4.2.-
   Glyceraldehyde 3-phosphate + L-glutamine + D-ribulose 5-phosphate(2-) → L-glutamate + 3 Water + proton + hydrogenphosphate + Pyridoxal 5-phosphate  (cytosol)
   MetaNetX MNXR79873

3. O-Phospho-4-hydroxy-L-threonine:2-oxoglutarate aminotransferase (OHPBAT), EC 2.6.1.52
   L-glutamate + 2-Oxo-3-hydroxy-4-phosphobutanoate ⇌ 2-Oxoglutarate + O-Phospho-4-hydroxy-L-threonine  (cytosol)
   Genes: 857103.3.418.peg
   MetaNetX MNXR32039

4. 4-Hydroxy-L-threonine synthase (4HTHRS), EC 4.2.3.1
   Water + O-Phospho-4-hydroxy-L-threonine → 4-Hydroxy-L-threonine + hydrogenphosphate  (cytosol)
   Genes: WP_002266658.1 or SMU104_RS08990
   MetaNetX MNXR239

5. Pyridoxamine Kinase (PYDAMK), EC 2.7.1.35
   ATP + Pyridoxamine → ADP + proton + Pyridoxamine 5-phosphate  (cytosol)
   Genes: SMU104_RS06300 or (SMU104_RS06255 or WP_002266933.1)
   Rhea 25107; KEGG R02493; MetaNetX MNXR103357

6. Pyridoxal Kinase (PYDXK), EC 2.7.1.35
   ATP + Pyridoxal → ADP + proton + Pyridoxal 5-phosphate  (cytosol)
   Genes: 857103.3.631_11.peg or 857103.3.97_12.peg
   Rhea 10227; KEGG R00174; MetaNetX MNXR103361

7. Pyridoxine Kinase (PYDXNK), EC 2.7.1.35
   ATP + Pyridoxine → ADP + proton + Pyridoxine 5-phosphate  (cytosol)
   Genes: SMU104_RS06300 or (WP_002266933.1 or SMU104_RS06255)
   Rhea 25111; KEGG R01909; MetaNetX MNXR103362